# Biosynthesis of secondary metabolites - Methylophaga nitratireducenticrescens (part 2 of 2)
KEGG pathway mej01110
Organism: Methylophaga nitratireducenticrescens (Prokaryotes > Bacteria > other Gammaproteobacteria > Methylophaga)
Genes are placed on KEGG's reference pathway by orthology. The organism may not use every step.

## Further reactions
- D-Mannose 6-phosphate <=> D-Mannose 1-phosphate (R01818, EC 5.4.2.8). Catalysed by phosphomannomutase: Q7A_1096; phosphomannomutase / phosphoglucomutase: Q7A_2418.
- D-Mannose 1-phosphate <=> GDP-mannose. GTP + D-Mannose 1-phosphate <=> Diphosphate + GDP-mannose (R00885, EC 2.7.7.13). Catalysed by mannose-1-phosphate guanylyltransferase: Q7A_1398; mannose-1-phosphate guanylyltransferase / mannose-6-phosphate isomerase: cpsB.
- Anthraniloyl-CoA <=> 2-Methylquinolin-4-ol. Anthraniloyl-CoA + 2 Malonyl-CoA <=> 2-Methylquinolin-4-ol + 3 CO2 + 3 CoA (R12049, EC 2.3.1.-). Catalysed by acyl carrier protein: Q7A_2013.
- Indoleglycerol phosphate <=> Indole. Indoleglycerol phosphate <=> Indole + D-Glyceraldehyde 3-phosphate (R02340, EC 4.2.1.20). Catalysed by tryptophan synthase alpha chain: Q7A_2193; tryptophan synthase beta chain: trpB.
- L-Methionine <=> S-Adenosyl-L-methionine. Orthophosphate + Diphosphate + S-Adenosyl-L-methionine <=> ATP + L-Methionine + H2O (R00177, EC 2.5.1.6). Catalysed by S-adenosylmethionine synthetase: Q7A_2511.
- Chorismate <=> Prephenate (R01715, EC 5.4.99.5). Catalysed by chorismate mutase / prephenate dehydratase: pheA (Q7A_2096).
- Prephenate <=> Phenylpyruvate. Prephenate <=> Phenylpyruvate + H2O + CO2 (R01373, EC 4.2.1.51). Catalysed by chorismate mutase / prephenate dehydratase: pheA.
- Phenylpyruvate <=> L-Phenylalanine. L-Phenylalanine + 2-Oxoglutarate <=> Phenylpyruvate + L-Glutamate (R00694, EC 2.6.1.1, 2.6.1.9). Catalysed by aspartate aminotransferase: Q7A_1460; histidinol-phosphate aminotransferase: Q7A_1330, Q7A_681.
- L-Arogenate <=> L-Phenylalanine. L-Arogenate <=> L-Phenylalanine + H2O + CO2 (R00691, EC 4.2.1.51). Catalysed by chorismate mutase / prephenate dehydratase: pheA.
- L-Glutamate + L-Cysteine => gamma-L-Glutamyl-L-cysteine. ATP + L-Glutamate + L-Cysteine <=> ADP + Orthophosphate + gamma-L-Glutamyl-L-cysteine (R00894, EC 6.3.2.2). Catalysed by glutamate---cysteine ligase: gshA (Q7A_34).
- L-Histidine => Hercynine. L-Histidine + 3 S-Adenosyl-L-methionine + H+ <=> Hercynine + 3 S-Adenosyl-L-homocysteine (R01169, EC 2.1.1.44). Catalysed by L-histidine Nalpha-methyltransferase: egtD (Q7A_3010).
- trans,trans-Farnesyl diphosphate <=> di-trans,poly-cis-Undecaprenyl diphosphate. trans,trans-Farnesyl diphosphate + 8 Isopentenyl diphosphate <=> di-trans,poly-cis-Undecaprenyl diphosphate + 8 Diphosphate (R06447, EC 2.5.1.31). Catalysed by undecaprenyl diphosphate synthase: Q7A_1132.
- trans,trans-Farnesyl diphosphate <=> all-trans-Octaprenyl diphosphate. trans,trans-Farnesyl diphosphate + 5 Isopentenyl diphosphate <=> all-trans-Octaprenyl diphosphate + 5 Diphosphate (R09248, EC 2.5.1.90). Catalysed by octaprenyl-diphosphate synthase: Q7A_579.
- S-Farnesyl protein <=> Protein C-terminal S-farnesyl-L-cysteine. S-Farnesyl protein + H2O <=> Protein C-terminal S-farnesyl-L-cysteine + Peptide (R09845, EC 3.4.24.84). Catalysed by STE24 endopeptidase: Q7A_660.
- Acyl-carrier protein + Malonyl-CoA <=> Malonyl-[acyl-carrier protein]. Malonyl-CoA + Acyl-carrier protein <=> CoA + Malonyl-[acyl-carrier protein] (R01626, EC 2.3.1.39). Catalysed by [acyl-carrier-protein] S-malonyltransferase: fabD (Q7A_2015).
- Acetyl-CoA <=> Malonyl-CoA. ATP + Acetyl-CoA + HCO3- <=> ADP + Orthophosphate + Malonyl-CoA (R00742, EC 6.4.1.2). Catalysed by acetyl-CoA carboxylase, biotin carboxylase subunit: accC (Q7A_128); acetyl-CoA carboxylase carboxyl transferase subunit alpha: Q7A_1518; acetyl-CoA carboxylase carboxyl transferase subunit beta: Q7A_2192; acetyl-CoA carboxylase biotin carboxyl carrier protein: accB (Q7A_127).
- Acetate <=> Acetyl-CoA. ATP + Acetate + CoA <=> AMP + Diphosphate + Acetyl-CoA (R00235, EC 6.2.1.1). Catalysed by acetyl-CoA synthetase: acs (Q7A_1891).
- Acetaldehyde <=> Acetate. Acetaldehyde + NADP+ + H2O <=> Acetate + NADPH + H+ (R00711, EC 1.2.1.-). Catalysed by aldehyde dehydrogenase: Q7A_1892.
- Malonyl-CoA <=> Dodecanoyl-[acyl-carrier protein]. Malonyl-CoA + Acetyl-CoA <=> Dodecanoyl-[acyl-carrier protein] (R11671). Catalysed by 3-oxoacyl-[acyl-carrier protein] reductase: fabG (Q7A_2014); enoyl-[acyl-carrier protein] reductase I: Q7A_2205; [acyl-carrier-protein] S-malonyltransferase: fabD.
- L-Aspartate <=> Oxaloacetate. L-Aspartate + 2-Oxoglutarate <=> Oxaloacetate + L-Glutamate (R00355, EC 2.6.1.1). Catalysed by aspartate aminotransferase: Q7A_1460.
- Phosphoenolpyruvate + Glycerone <=> Pyruvate + Glycerone phosphate (R01012, EC 2.7.1.121). Catalysed by phosphoenolpyruvate---glycerone phosphotransferase subunit DhaK: Q7A_2496.
- Pyruvate <=> Phosphoenolpyruvate. ATP + Pyruvate + H2O <=> AMP + Phosphoenolpyruvate + Orthophosphate (R00199, EC 2.7.9.2). Catalysed by pyruvate, water dikinase: Q7A_1390.
- Pyruvate <=> Acetyl-CoA. Pyruvate + CoA + NAD+ <=> Acetyl-CoA + CO2 + NADH + H+ (R00209, EC 1.2.1.104). Catalysed by pyruvate dehydrogenase E1 component: aceE (Q7A_2085); dihydrolipoyl dehydrogenase: lpdA; pyruvate dehydrogenase E2 component (dihydrolipoyllysine-residue acetyltransferase): aceF (Q7A_2084).
- 4-Coumarate <=> 4-Hydroxystyrene. 4-Coumarate <=> 4-Hydroxystyrene + CO2 (R02952, EC 4.1.1.102). Catalysed by flavin prenyltransferase: Q7A_2348.
- L-Tyrosine <=> 3-(4-Hydroxyphenyl)pyruvate. L-Tyrosine + 2-Oxoglutarate <=> 3-(4-Hydroxyphenyl)pyruvate + L-Glutamate (R00734, EC 2.6.1.1, 2.6.1.9). Catalysed by aspartate aminotransferase: Q7A_1460; histidinol-phosphate aminotransferase: Q7A_1330, Q7A_681.
- Dimethylallyl diphosphate <=> tRNA containing 6-isopentenyladenosine. Dimethylallyl diphosphate + tRNA adenine <=> Diphosphate + tRNA containing 6-isopentenyladenosine (R01122, EC 2.5.1.75). Catalysed by tRNA dimethylallyltransferase: Q7A_2287.
- Dimethylallyl diphosphate <=> 1-Hydroxy-2-methyl-2-butenyl 4-diphosphate. Dimethylallyl diphosphate + 2 Oxidized ferredoxin + H2O <=> 1-Hydroxy-2-methyl-2-butenyl 4-diphosphate + 2 Reduced ferredoxin + 2 H+ (R08210, EC 1.17.7.4). Catalysed by 4-hydroxy-3-methylbut-2-en-1-yl diphosphate reductase: Q7A_2095.
- Menaquinone <=> Menaquinol. Menaquinone + H+ + NADH <=> Menaquinol + NAD+ (R02964, EC 1.6.5.2). Catalysed by NAD(P)H dehydrogenase (quinone): wrbA (Q7A_1260).
- Phylloquinol <=> Phylloquinone. Phylloquinone + NADH + H+ <=> Phylloquinol + NAD+ (R03816, EC 1.6.5.2). Catalysed by NAD(P)H dehydrogenase (quinone): wrbA.
- 2-Oxoglutarate <=> Succinyl-CoA. 2-Oxoglutarate + CoA + NAD+ <=> Succinyl-CoA + CO2 + NADH + H+ (R08549, EC 1.2.1.105). Catalysed by dihydrolipoyl dehydrogenase: lpdA.
- L-Glutamate <=> 2-Oxoglutarate. 2 L-Glutamate + NADP+ <=> L-Glutamine + 2-Oxoglutarate + NADPH + H+ (R00114, EC 1.4.1.13). Catalysed by glutamate synthase (NADPH) large chain: Q7A_240; glutamate synthase (NADPH) small chain: Q7A_239.
- L-Glutamate <=> L-Glutamyl 5-phosphate. ATP + L-Glutamate <=> ADP + L-Glutamyl 5-phosphate (R00239, EC 2.7.2.11). Catalysed by glutamate 5-kinase: Q7A_583.
- L-Glutamate <=> N-Acetyl-L-glutamate. Acetyl-CoA + L-Glutamate <=> CoA + N-Acetyl-L-glutamate (R00259, EC 2.3.1.1). Catalysed by glutamate N-acetyltransferase / amino-acid N-acetyltransferase: Q7A_1027; amino-acid N-acetyltransferase: Q7A_29.
- N-Acetyl-L-glutamate <=> N-Acetyl-L-glutamate 5-phosphate. ATP + N-Acetyl-L-glutamate <=> ADP + N-Acetyl-L-glutamate 5-phosphate (R02649, EC 2.7.2.8). Catalysed by acetylglutamate kinase: argB (Q7A_2417).
- L-Glutamate + L-Aspartate 4-semialdehyde <=> 2-Oxoglutarate + L-2,4-Diaminobutanoate (R06977, EC 2.6.1.76). Catalysed by diaminobutyrate-2-oxoglutarate transaminase: Q7A_1187, ectB (Q7A_1476).
- Uroporphyrinogen I <=> Coproporphyrinogen I. Uroporphyrinogen I <=> Coproporphyrinogen I + 4 CO2 (R04972, EC 4.1.1.37). Catalysed by uroporphyrinogen decarboxylase: Q7A_238.
- Heme <=> Biliverdin-IX-delta. Heme + 3 Reduced acceptor + 3 Oxygen <=> Biliverdin-IX-delta + CO + Fe2+ + 3 Acceptor + 3 H2O (R11816, EC 1.14.99.58). Catalysed by heme oxygenase (biliverdin-IX-beta and delta-forming): Q7A_2860; heme oxygenase (biliverdin-IX-beta and delta-forming): Q7A_25.
- 3-Phospho-D-glycerate <=> 3-Phospho-D-glyceroyl phosphate. ATP + 3-Phospho-D-glycerate <=> ADP + 3-Phospho-D-glyceroyl phosphate (R01512, EC 2.7.2.3). Catalysed by phosphoglycerate kinase: pgk (Q7A_564).
- L-Serine <=> Pyruvate. L-Serine <=> Pyruvate + Ammonia (R00220, EC 4.3.1.19). Catalysed by threonine dehydratase: ilvA (Q7A_2966).
- L-Serine <=> O-Phospho-L-serine. O-Phospho-L-serine + H2O <=> L-Serine + Orthophosphate (R00582, EC 3.1.3.3). Catalysed by phosphoserine phosphatase: serB (Q7A_2246).
- O-Phospho-L-serine <=> 3-Phosphonooxypyruvate. O-Phospho-L-serine + 2-Oxoglutarate <=> 3-Phosphonooxypyruvate + L-Glutamate (R04173, EC 2.6.1.52). Catalysed by phosphoserine aminotransferase: Q7A_2097, Q7A_455.
- L-Cystathionine <=> L-Homocysteine. L-Cystathionine + H2O <=> L-Homocysteine + Ammonia + Pyruvate (R01286, EC 4.4.1.13). Catalysed by cysteine-S-conjugate beta-lyase: Q7A_889.
- L-Homocysteine <=> L-Methionine. 5-Methyltetrahydrofolate + L-Homocysteine <=> Tetrahydrofolate + L-Methionine (R00946, EC 2.1.1.13). Catalysed by 5-methyltetrahydrofolate--homocysteine methyltransferase: Q7A_2990.
- 2-(2'-Methylthio)ethylmalic acid <=> 3-(2'-Methylthio)ethylmalic acid (R08620, EC 4.2.1.170). Catalysed by 3-isopropylmalate/(R)-2-methylmalate dehydratase large subunit: leuC.
- 2-Oxo-5-methylthiopentanoic acid <=> Homomethionine. 2-Oxo-5-methylthiopentanoic acid + L-Amino acid <=> Homomethionine + 2-Oxo acid (R08622, EC 2.6.1.-). Catalysed by branched-chain amino acid aminotransferase: Q7A_15.
- L-Homocysteine <=> L-Methionine. 5-Methyltetrahydropteroyltri-L-glutamate + L-Homocysteine <=> Tetrahydropteroyltri-L-glutamate + L-Methionine (R04405, EC 2.1.1.14). Catalysed by 5-methyltetrahydropteroyltriglutamate--homocysteine methyltransferase: Q7A_321.
- 2-Phospho-D-glycerate <=> Phosphoenolpyruvate. 2-Phospho-D-glycerate <=> Phosphoenolpyruvate + H2O (R00658, EC 4.2.1.11). Catalysed by enolase 1/2/3: Q7A_1522.
- 2-Phospho-D-glycerate <=> 3-Phospho-D-glycerate (R01518, EC 5.4.2.12). Catalysed by 2,3-bisphosphoglycerate-independent phosphoglycerate mutase: Q7A_327.
- Ammonia <=> L-Glutamine. L-Glutamine + H2O <=> L-Glutamate + Ammonia (R00256, EC 6.3.5.5). Catalysed by carbamoyl-phosphate synthase large subunit: carB; carbamoyl-phosphate synthase small subunit: Q7A_2902.
- L-Proline <=> (S)-1-Pyrroline-5-carboxylate. L-Proline + NAD+ <=> (S)-1-Pyrroline-5-carboxylate + NADH + H+ (R01248, EC 1.5.1.2). Catalysed by pyrroline-5-carboxylate reductase: Q7A_688.
- L-Proline <=> (S)-1-Pyrroline-5-carboxylate. L-Proline + NADP+ <=> (S)-1-Pyrroline-5-carboxylate + NADPH + H+ (R01251, EC 1.5.1.2). Catalysed by pyrroline-5-carboxylate reductase: Q7A_688.
- CDP-diacylglycerol <=> Phosphatidylserine. CDP-diacylglycerol + L-Serine <=> CMP + Phosphatidylserine (R01800, EC 2.7.8.8). Catalysed by CDP-diacylglycerol---serine O-phosphatidyltransferase: pssA (Q7A_2045).
- Phosphatidylserine <=> Phosphatidylethanolamine. Phosphatidylserine <=> Phosphatidylethanolamine + CO2 (R02055, EC 4.1.1.65). Catalysed by phosphatidylserine decarboxylase: psd (Q7A_2932).
- Phosphatidylethanolamine <=> Phosphatidate. Phosphatidylethanolamine + H2O <=> Ethanolamine + Phosphatidate (R02051, EC 3.1.4.4). Catalysed by phospholipase D1/2: Q7A_425.
- Phosphatidate <=> CDP-diacylglycerol. CTP + Phosphatidate <=> Diphosphate + CDP-diacylglycerol (R01799, EC 2.7.7.41). Catalysed by phosphatidate cytidylyltransferase: Q7A_1133.
- Phosphatidylcholine <=> Phosphatidate. Phosphatidylcholine + H2O <=> Phosphatidate + Choline (R01310, EC 3.1.4.4). Catalysed by phospholipase D1/2: Q7A_425.
- Phosphatidate <=> 1-Acyl-sn-glycerol 3-phosphate. Phosphatidate + CoA <=> 1-Acyl-sn-glycerol 3-phosphate + Acyl-CoA (R02241, EC 2.3.1.51). Catalysed by 1-acyl-sn-glycerol-3-phosphate acyltransferase: Q7A_2438, Q7A_610.
- 1,2-Diacyl-sn-glycerol <=> Phosphatidate. ATP + 1,2-Diacyl-sn-glycerol <=> ADP + Phosphatidate (R02240, EC 2.7.1.107). Catalysed by diacylglycerol kinase (ATP): Q7A_03630, Q7A_1989, Q7A_233, Q7A_708.
- Phosphatidylcholine <=> (9Z,12Z,15Z)-Octadecatrienoic acid. Phosphatidylcholine + H2O <=> 1-Acyl-sn-glycero-3-phosphocholine + (9Z,12Z,15Z)-Octadecatrienoic acid (R07859, EC 3.1.1.4). Catalysed by phospholipase A1/A2: Q7A_509.
- Phosphatidylcholine <=> (9Z,12Z,15Z)-Octadecatrienoic acid. Phosphatidylcholine + H2O <=> 2-Acyl-sn-glycero-3-phosphocholine + (9Z,12Z,15Z)-Octadecatrienoic acid (R07860, EC 3.1.1.32). Catalysed by phospholipase A1/A2: Q7A_509.
- ADP <=> ATP. ATP + NDP <=> ADP + Nucleoside triphosphate (R00331, EC 2.7.4.6). Catalysed by nucleoside-diphosphate kinase: Q7A_2564.
- L-Glutamate 5-semialdehyde <=> L-Glutamyl 5-phosphate. L-Glutamate 5-semialdehyde + Orthophosphate + NADP+ <=> L-Glutamyl 5-phosphate + NADPH + H+ (R03313, EC 1.2.1.41). Catalysed by glutamate-5-semialdehyde dehydrogenase: Q7A_1278.
- N-Acetyl-L-glutamate 5-semialdehyde <=> N-Acetyl-L-glutamate 5-phosphate. N-Acetyl-L-glutamate 5-semialdehyde + Orthophosphate + NADP+ <=> N-Acetyl-L-glutamate 5-phosphate + NADPH + H+ (R03443, EC 1.2.1.38). Catalysed by N-acetyl-gamma-glutamyl-phosphate reductase: Q7A_134.
- S-Adenosylmethioninamine + Putrescine <=> Spermidine. S-Adenosylmethioninamine + Putrescine <=> 5'-Methylthioadenosine + Spermidine (R01920, EC 2.5.1.16). Catalysed by spermidine synthase: Q7A_1679.
- sn-Glycerol 3-phosphate <=> Glycerone phosphate. sn-Glycerol 3-phosphate + NAD+ <=> Glycerone phosphate + NADH + H+ (R00842, EC 1.1.1.94). Catalysed by glycerol-3-phosphate dehydrogenase (NAD(P)+): Q7A_332.
- sn-Glycerol 3-phosphate <=> Glycerone phosphate. sn-Glycerol 3-phosphate + NADP+ <=> Glycerone phosphate + NADPH + H+ (R00844, EC 1.1.1.94). Catalysed by glycerol-3-phosphate dehydrogenase (NAD(P)+): Q7A_332.
- sn-Glycerol 3-phosphate <=> 1-Acyl-sn-glycerol 3-phosphate. Acyl phosphate + sn-Glycerol 3-phosphate <=> 1-Acyl-sn-glycerol 3-phosphate + Orthophosphate (R12241, EC 2.3.1.275). Catalysed by acyl phosphate:glycerol-3-phosphate acyltransferase: plsY (Q7A_338).
- D-Ribulose 5-phosphate <=> D-Xylulose 5-phosphate (R01529, EC 5.1.3.1). Catalysed by ribulose-phosphate 3-epimerase: Q7A_1677.
- 2-Polyprenyl-6-methoxyphenol <=> 2-Polyprenyl-6-methoxy-1,4-benzoquinone. 2-Polyprenyl-6-methoxyphenol + Oxygen <=> 2-Polyprenyl-6-methoxy-1,4-benzoquinone + H2O (R08773, EC 1.14.13.-). Catalysed by 2-octaprenyl-6-methoxyphenol hydroxylase: Q7A_2916.
- 2-Polyprenyl-6-methoxy-1,4-benzoquinone <=> 2-Polyprenyl-3-methyl-6-methoxy-1,4-benzoquinone. 2-Polyprenyl-6-methoxy-1,4-benzoquinone + S-Adenosyl-L-methionine <=> 2-Polyprenyl-3-methyl-6-methoxy-1,4-benzoquinone + S-Adenosyl-L-homocysteine (R08774). Catalysed by demethylmenaquinone methyltransferase / 2-methoxy-6-polyprenyl-1,4-benzoquinol methylase: Q7A_2344.
- 2-Polyprenyl-3-methyl-6-methoxy-1,4-benzoquinone <=> 2-Polyprenyl-3-methyl-5-hydroxy-6-methoxy-1,4-benzoquinone. 2-Polyprenyl-3-methyl-6-methoxy-1,4-benzoquinone + Reduced acceptor + Oxygen <=> 2-Polyprenyl-3-methyl-5-hydroxy-6-methoxy-1,4-benzoquinone + Acceptor + H2O (R08775, EC 1.14.13.-). Catalysed by 3-demethoxyubiquinol 3-hydroxylase: Q7A_2576.
- D-Fructose 6-phosphate <=> D-Fructose 1,6-bisphosphate. ATP + D-Fructose 6-phosphate <=> ADP + D-Fructose 1,6-bisphosphate (R00756, EC 2.7.1.11). Catalysed by 6-phosphofructokinase 2: Q7A_2056.
- D-Fructose 1,6-bisphosphate <=> Glycerone phosphate + D-Glyceraldehyde 3-phosphate (R01068, EC 4.1.2.13). Catalysed by fructose-bisphosphate aldolase, class II: Q7A_368, Q7A_566.
- D-Glyceraldehyde 3-phosphate <=> Glycerone phosphate (R01015, EC 5.3.1.1). Catalysed by triosephosphate isomerase (TIM): Q7A_2894, Q7A_366.
- D-Glyceraldehyde 3-phosphate <=> 3-Phospho-D-glyceroyl phosphate. D-Glyceraldehyde 3-phosphate + Orthophosphate + NAD+ <=> 3-Phospho-D-glyceroyl phosphate + NADH + H+ (R01061, EC 1.2.1.12). Catalysed by glyceraldehyde 3-phosphate dehydrogenase (phosphorylating): gap (Q7A_563).
- D-Glyceraldehyde 3-phosphate + D-Fructose 6-phosphate <=> D-Erythrose 4-phosphate + D-Xylulose 5-phosphate. D-Fructose 6-phosphate + D-Glyceraldehyde 3-phosphate <=> D-Erythrose 4-phosphate + D-Xylulose 5-phosphate (R01067, EC 2.2.1.1). Catalysed by transketolase: tkt (Q7A_562).
- D-Glyceraldehyde 3-phosphate + Sedoheptulose 7-phosphate <=> D-Xylulose 5-phosphate + D-Ribose 5-phosphate. Sedoheptulose 7-phosphate + D-Glyceraldehyde 3-phosphate <=> D-Ribose 5-phosphate + D-Xylulose 5-phosphate (R01641, EC 2.2.1.1). Catalysed by transketolase: tkt.
- D-Ribose 5-phosphate <=> 5-Phospho-alpha-D-ribose 1-diphosphate. ATP + D-Ribose 5-phosphate <=> AMP + 5-Phospho-alpha-D-ribose 1-diphosphate (R01049, EC 2.7.6.1). Catalysed by ribose-phosphate pyrophosphokinase: Q7A_505.
- D-Ribose 5-phosphate <=> D-Ribulose 5-phosphate (R01056, EC 5.3.1.6). Catalysed by ribose 5-phosphate isomerase A: Q7A_2652, Q7A_2967.
- D-Glyceraldehyde 3-phosphate + Sedoheptulose 7-phosphate <=> D-Erythrose 4-phosphate + D-Fructose 6-phosphate. Sedoheptulose 7-phosphate + D-Glyceraldehyde 3-phosphate <=> D-Erythrose 4-phosphate + D-Fructose 6-phosphate (R08575, EC 2.2.1.2). Catalysed by transaldolase: tal (Q7A_2500).
- D-Fructose 6-phosphate <=> D-Fructose 1,6-bisphosphate. D-Fructose 1,6-bisphosphate + H2O <=> D-Fructose 6-phosphate + Orthophosphate (R00762, EC 3.1.3.11). Catalysed by fructose-1,6-bisphosphatase I: Q7A_283, Q7A_367.
- 2-Oxoadipate <=> Glutaryl-CoA. 2-Oxoadipate + CoA + NAD+ <=> Glutaryl-CoA + CO2 + NADH + H+ (R01933, EC 1.2.1.-). Catalysed by dihydrolipoyl dehydrogenase: lpdA.
- Indole <=> L-Tryptophan. L-Serine + Indole <=> L-Tryptophan + H2O (R00674, EC 4.2.1.20). Catalysed by tryptophan synthase alpha chain: Q7A_2193; tryptophan synthase beta chain: trpB.
- L-Arginine <=> Agmatine. L-Arginine <=> Agmatine + CO2 (R00566, EC 4.1.1.19). Catalysed by arginine decarboxylase: Q7A_1600.
- Agmatine <=> Putrescine. Agmatine + H2O <=> Putrescine + Urea (R01157, EC 3.5.3.11). Catalysed by agmatinase: speB (Q7A_1603).
- Agmatine <=> N1-[(S)-3-amino-3-carboxypropyl]agmatine. N1-[(S)-3-amino-3-carboxypropyl]agmatine + NADP+ + H2O <=> Agmatine + L-Aspartate 4-semialdehyde + NADPH + H+ (R13291, EC 1.5.1.55). Catalysed by carboxyaminopropylagmatine dehydrogenase: Q7A_1601.
- N1-[(S)-3-amino-3-carboxypropyl]agmatine <=> N1-(3-Aminopropyl)agmatine. N1-[(S)-3-amino-3-carboxypropyl]agmatine <=> N1-(3-Aminopropyl)agmatine + CO2 (R13284, EC 4.1.1.127). Catalysed by carboxyaminopropylagmatine decarboxylase: nspC (Q7A_1602).
- N1-(3-Aminopropyl)agmatine <=> Spermidine. N1-(3-Aminopropyl)agmatine + H2O <=> Spermidine + Urea (R10347, EC 3.5.3.24). Catalysed by N1-aminopropylagmatine ureohydrolase: speB.
- Prephenate <=> 3-(4-Hydroxyphenyl)pyruvate. Prephenate + NAD+ <=> 3-(4-Hydroxyphenyl)pyruvate + CO2 + NADH + H+ (R01728, EC 1.3.1.12). Catalysed by prephenate dehydrogenase: Q7A_1331.
- Isocitrate <=> Oxalosuccinate. Isocitrate + NADP+ <=> Oxalosuccinate + NADPH + H+ (R01899, EC 1.1.1.42). Catalysed by isocitrate dehydrogenase: Q7A_266.
- Oxalosuccinate <=> 2-Oxoglutarate. Oxalosuccinate <=> 2-Oxoglutarate + CO2 (R00268, EC 1.1.1.42). Catalysed by isocitrate dehydrogenase: Q7A_266.
- (S)-Malate <=> Oxaloacetate. (S)-Malate + Quinone <=> Oxaloacetate + Hydroquinone (R00361, EC 1.1.5.4). Catalysed by malate dehydrogenase (quinone): Q7A_2228.
- (S)-Malate <=> Fumarate. (S)-Malate <=> Fumarate + H2O (R01082, EC 4.2.1.2). Catalysed by fumarate hydratase, class I: Q7A_2255; fumarate hydratase, class II: Q7A_1755.
- D-Glucose 1-phosphate <=> alpha-D-Glucose 6-phosphate (R00959, EC 5.4.2.2). Catalysed by phosphoglucomutase: Q7A_2032; phosphomannomutase / phosphoglucomutase: Q7A_2418.
- alpha-D-Glucose 6-phosphate <=> beta-D-Glucose 6-phosphate (R02739, EC 5.1.3.15, 5.3.1.9). Catalysed by glucose-6-phosphate 1-epimerase: Q7A_2067; glucose-6-phosphate isomerase: Q7A_2556.
- beta-D-Glucose 6-phosphate <=> D-Glucono-1,5-lactone 6-phosphate. beta-D-Glucose 6-phosphate + NADP+ <=> D-Glucono-1,5-lactone 6-phosphate + NADPH + H+ (R02736, EC 1.1.1.363, 1.1.1.49). Catalysed by glucose-6-phosphate 1-dehydrogenase: Q7A_2931.
- D-Glucono-1,5-lactone 6-phosphate <=> 6-Phospho-D-gluconate. D-Glucono-1,5-lactone 6-phosphate + H2O <=> 6-Phospho-D-gluconate (R02035, EC 3.1.1.31). Catalysed by 6-phosphogluconolactonase: pgl (Q7A_2964).
- 6-Phospho-D-gluconate <=> D-Ribulose 5-phosphate. 6-Phospho-D-gluconate + NADP+ <=> D-Ribulose 5-phosphate + CO2 + NADPH + H+ (R01528, EC 1.1.1.44). Catalysed by 6-phosphogluconate dehydrogenase: Q7A_767.
- 6-Phospho-D-gluconate <=> D-Ribulose 5-phosphate. 6-Phospho-D-gluconate + NAD+ <=> D-Ribulose 5-phosphate + CO2 + NADH + H+ (R10221, EC 1.1.1.343). Catalysed by 6-phosphogluconate dehydrogenase: Q7A_767.
- beta-D-Glucose 6-phosphate <=> D-Glucono-1,5-lactone 6-phosphate. beta-D-Glucose 6-phosphate + NAD+ <=> D-Glucono-1,5-lactone 6-phosphate + NADH + H+ (R10907, EC 1.1.1.363). Catalysed by glucose-6-phosphate 1-dehydrogenase: Q7A_2931.
- alpha-D-Glucose 6-phosphate <=> beta-D-Fructose 6-phosphate (R02740, EC 5.3.1.9). Catalysed by glucose-6-phosphate isomerase: Q7A_2556.
- alpha-D-Glucose 6-phosphate <=> D-Fructose 6-phosphate (R13199, EC 5.3.1.9). Catalysed by glucose-6-phosphate isomerase: Q7A_2556.
- D-Glucose 1-phosphate <=> D-Glucose 6-phosphate (R08639, EC 5.4.2.2). Catalysed by phosphoglucomutase: Q7A_2032; phosphomannomutase / phosphoglucomutase: Q7A_2418.
- D-Glucose 6-phosphate <=> D-Glucose. ATP + D-Glucose <=> ADP + D-Glucose 6-phosphate (R00299, EC 2.7.1.2). Catalysed by glucokinase: Q7A_2963.
- D-Glucose 6-phosphate <=> D-Fructose 6-phosphate (R00771, EC 5.3.1.9). Catalysed by glucose-6-phosphate isomerase: Q7A_2556.
- 1D-myo-Inositol 3-phosphate <=> myo-Inositol. 1D-myo-Inositol 3-phosphate + H2O <=> myo-Inositol + Orthophosphate (R01187, EC 3.1.3.25). Catalysed by myo-inositol-1(or 4)-monophosphatase: Q7A_1358, Q7A_2452.
- Starch <=> D-Glucose 1-phosphate. Starch + Orthophosphate <=> Amylose + D-Glucose 1-phosphate (R02111, EC 2.4.1.1). Catalysed by glycogen phosphorylase: Q7A_741; 4-alpha-glucanotransferase: malQ (Q7A_2552).
- L-Homoserine <=> O-Succinyl-L-homoserine. Succinyl-CoA + L-Homoserine <=> CoA + O-Succinyl-L-homoserine (R01777, EC 2.3.1.46). Catalysed by homoserine O-acetyltransferase/O-succinyltransferase: Q7A_686.
- Succinate <=> Succinyl-CoA. ATP + Succinate + CoA <=> ADP + Orthophosphate + Succinyl-CoA (R00405, EC 6.2.1.5). Catalysed by succinyl-CoA synthetase alpha subunit: Q7A_1352; succinyl-CoA synthetase beta subunit: Q7A_1351.
- Succinate <=> Fumarate. Quinone + Succinate <=> Hydroquinone + Fumarate (R02164, EC 1.3.5.1). Catalysed by succinate dehydrogenase flavoprotein subunit: sdhA (Q7A_1560); succinate dehydrogenase iron-sulfur subunit: Q7A_1561; succinate dehydrogenase cytochrome b subunit: Q7A_1559.
- L-Threonine <=> 2-Oxobutanoate. L-Threonine <=> 2-Oxobutanoate + Ammonia (R00996, EC 4.3.1.19). Catalysed by threonine dehydratase: ilvA.
- Fe-coproporphyrin III <=> Coproporphyrin III. Fe-coproporphyrin III + 2 H+ <=> Coproporphyrin III + Fe2+ (R11329, EC 4.99.1.9). Catalysed by protoporphyrin/coproporphyrin ferrochelatase: Q7A_824.
- Aminofructose 6-phosphate <=> Iminoerythrose 4-phosphate. Aminofructose 6-phosphate + D-Ribose 5-phosphate <=> Iminoerythrose 4-phosphate + Sedoheptulose 7-phosphate (R06590, EC 2.2.1.1). Catalysed by transketolase: tkt.
- AMP <=> ADP. ATP + AMP <=> 2 ADP (R00127, EC 2.7.4.3). Catalysed by adenylate kinase: Q7A_2985.
- IMP <=> 1-(5'-Phosphoribosyl)-5-formamido-4-imidazolecarboxamide. IMP + H2O <=> 1-(5'-Phosphoribosyl)-5-formamido-4-imidazolecarboxamide (R01127, EC 3.5.4.10). Catalysed by phosphoribosylaminoimidazolecarboxamide formyltransferase / IMP cyclohydrolase: Q7A_132.
- IMP <=> Xanthosine 5'-phosphate. IMP + NAD+ + H2O <=> Xanthosine 5'-phosphate + NADH + H+ (R01130, EC 1.1.1.205). Catalysed by IMP dehydrogenase: Q7A_780.
- Xanthosine 5'-phosphate <=> Xanthine. Xanthosine 5'-phosphate + Diphosphate <=> Xanthine + 5-Phospho-alpha-D-ribose 1-diphosphate (R02142, EC 2.4.2.8). Catalysed by hypoxanthine phosphoribosyltransferase: Q7A_1239.
- Xanthosine 5'-phosphate <=> Xanthosine. Xanthosine 5'-phosphate + H2O <=> Xanthosine + Orthophosphate (R02719, EC 3.1.3.5). Catalysed by 5'-nucleotidase: Q7A_2029; 5'/3'-nucleotidase: Q7A_904.
- Xanthosine <=> Xanthine. Xanthosine + Orthophosphate <=> Xanthine + alpha-D-Ribose 1-phosphate (R02297, EC 2.4.2.1). Catalysed by purine/pyrimidine-nucleoside phosphorylase: Q7A_2708.
- Sulfate <=> Adenylyl sulfate. ATP + Sulfate <=> Diphosphate + Adenylyl sulfate (R00529, EC 2.7.7.4). Catalysed by sulfate adenylyltransferase subunit 1: Q7A_968; sulfate adenylyltransferase subunit 2: Q7A_967.
- L-Asparagine <=> L-Aspartate. ATP + L-Aspartate + L-Glutamine + H2O <=> AMP + Diphosphate + L-Asparagine + L-Glutamate (R00578, EC 6.3.5.4). Catalysed by asparagine synthase (glutamine-hydrolysing): asnB (Q7A_1426).
- 5-Phosphoribosylamine <=> 5-Phospho-alpha-D-ribose 1-diphosphate. 5-Phosphoribosylamine + Diphosphate + L-Glutamate <=> L-Glutamine + 5-Phospho-alpha-D-ribose 1-diphosphate + H2O (R01072, EC 2.4.2.14). Catalysed by amidophosphoribosyltransferase: Q7A_2020.
- L-Leucine <=> 4-Methyl-2-oxopentanoate. L-Leucine + 2-Oxoglutarate <=> 4-Methyl-2-oxopentanoate + L-Glutamate (R01090, EC 2.6.1.42). Catalysed by branched-chain amino acid aminotransferase: Q7A_15.
- beta-D-Glucose <=> beta-D-Glucose 6-phosphate. ATP + beta-D-Glucose <=> ADP + beta-D-Glucose 6-phosphate (R01600, EC 2.7.1.2). Catalysed by glucokinase: Q7A_2963.
- Apo-[acyl-carrier protein] <=> Acyl-carrier protein. CoA + Apo-[acyl-carrier protein] <=> Adenosine 3',5'-bisphosphate + Acyl-carrier protein (R01625, EC 2.7.8.7). Catalysed by holo-[acyl-carrier protein] synthase: Q7A_1383.
- alpha-D-Glucose <=> alpha-D-Glucose 6-phosphate. ATP + alpha-D-Glucose <=> ADP + alpha-D-Glucose 6-phosphate (R01786, EC 2.7.1.2). Catalysed by glucokinase: Q7A_2963.
- N-Acetylornithine <=> N-Acetyl-L-glutamate 5-semialdehyde. N-Acetylornithine + 2-Oxoglutarate <=> N-Acetyl-L-glutamate 5-semialdehyde + L-Glutamate (R02283, EC 2.6.1.11). Catalysed by acetylornithine/N-succinyldiaminopimelate aminotransferase: Q7A_2038.
- 5-Phosphoribosylamine <=> 5'-Phosphoribosylglycinamide. ATP + 5-Phosphoribosylamine + Glycine <=> ADP + Orthophosphate + 5'-Phosphoribosylglycinamide (R04144, EC 6.3.4.13). Catalysed by phosphoribosylamine---glycine ligase: Q7A_495.
- 5'-Phosphoribosylglycinamide <=> 5'-Phosphoribosyl-N-formylglycinamide. 10-Formyltetrahydrofolate + 5'-Phosphoribosylglycinamide <=> Tetrahydrofolate + 5'-Phosphoribosyl-N-formylglycinamide (R04325, EC 2.1.2.2). Catalysed by phosphoribosylglycinamide formyltransferase 1: Q7A_2064.
- 5'-Phosphoribosyl-N-formylglycinamide <=> 2-(Formamido)-N1-(5'-phosphoribosyl)acetamidine. ATP + 5'-Phosphoribosyl-N-formylglycinamide + L-Glutamine + H2O <=> ADP + Orthophosphate + 2-(Formamido)-N1-(5'-phosphoribosyl)acetamidine + L-Glutamate (R04463, EC 6.3.5.3). Catalysed by phosphoribosylformylglycinamidine synthase: Q7A_1615.
- 2-(Formamido)-N1-(5'-phosphoribosyl)acetamidine <=> Aminoimidazole ribotide. ATP + 2-(Formamido)-N1-(5'-phosphoribosyl)acetamidine <=> ADP + Orthophosphate + Aminoimidazole ribotide (R04208, EC 6.3.3.1). Catalysed by phosphoribosylformylglycinamidine cyclo-ligase: Q7A_2063.
- Aminoimidazole ribotide <=> 5-Carboxyamino-1-(5-phospho-D-ribosyl)imidazole. ATP + Aminoimidazole ribotide + HCO3- <=> ADP + Orthophosphate + 5-Carboxyamino-1-(5-phospho-D-ribosyl)imidazole (R07404, EC 6.3.4.18). Catalysed by 5-(carboxyamino)imidazole ribonucleotide synthase: Q7A_243.
- 5-Carboxyamino-1-(5-phospho-D-ribosyl)imidazole <=> 1-(5-Phospho-D-ribosyl)-5-amino-4-imidazolecarboxylate (R07405, EC 5.4.99.18). Catalysed by 5-(carboxyamino)imidazole ribonucleotide mutase: purE (Q7A_242).
- 1-(5-Phospho-D-ribosyl)-5-amino-4-imidazolecarboxylate <=> 1-(5'-Phosphoribosyl)-5-amino-4-(N-succinocarboxamide)-imidazole. ATP + 1-(5-Phospho-D-ribosyl)-5-amino-4-imidazolecarboxylate + L-Aspartate <=> ADP + Orthophosphate + 1-(5'-Phosphoribosyl)-5-amino-4-(N-succinocarboxamide)-imidazole (R04591, EC 6.3.2.6). Catalysed by phosphoribosylaminoimidazole-succinocarboxamide synthase: Q7A_1594.
- 1-(5'-Phosphoribosyl)-5-amino-4-(N-succinocarboxamide)-imidazole <=> 1-(5'-Phosphoribosyl)-5-amino-4-imidazolecarboxamide. 1-(5'-Phosphoribosyl)-5-amino-4-(N-succinocarboxamide)-imidazole <=> Fumarate + 1-(5'-Phosphoribosyl)-5-amino-4-imidazolecarboxamide (R04559, EC 4.3.2.2). Catalysed by adenylosuccinate lyase: Q7A_2076.
- 1-(5'-Phosphoribosyl)-5-amino-4-imidazolecarboxamide <=> 1-(5'-Phosphoribosyl)-5-formamido-4-imidazolecarboxamide. 10-Formyltetrahydrofolate + 1-(5'-Phosphoribosyl)-5-amino-4-imidazolecarboxamide <=> Tetrahydrofolate + 1-(5'-Phosphoribosyl)-5-formamido-4-imidazolecarboxamide (R04560, EC 2.1.2.3). Catalysed by phosphoribosylaminoimidazolecarboxamide formyltransferase / IMP cyclohydrolase: Q7A_132.
- 2-Octaprenyl-6-methoxy-1,4-benzoquinone <=> 2-Octaprenyl-3-methyl-6-methoxy-1,4-benzoquinone. 2-Octaprenyl-6-methoxy-1,4-benzoquinone + S-Adenosyl-L-methionine <=> 2-Octaprenyl-3-methyl-6-methoxy-1,4-benzoquinone + S-Adenosyl-L-homocysteine (R04990). Catalysed by demethylmenaquinone methyltransferase / 2-methoxy-6-polyprenyl-1,4-benzoquinol methylase: Q7A_2344.
- Ethanol <=> Acetaldehyde. Ethanol + 2 Ferricytochrome c <=> 2 Ferrocytochrome c + Acetaldehyde + 2 H+ (R05198, EC 1.1.2.8). Catalysed by alcohol dehydrogenase (cytochrome c): Q7A_2587.
- 2-Octaprenyl-3-methyl-5-hydroxy-6-methoxy-1,4-benzoquinone <=> Ubiquinone-8. 2-Octaprenyl-3-methyl-5-hydroxy-6-methoxy-1,4-benzoquinone + S-Adenosyl-L-methionine <=> Ubiquinone-8 + S-Adenosyl-L-homocysteine (R05614, EC 2.1.1.64). Catalysed by 2-polyprenyl-6-hydroxyphenyl methylase / 3-demethylubiquinone-9 3-methyltransferase: Q7A_954.
- Ethanol <=> Acetaldehyde. Ethanol + 2 Ferricytochrome cL <=> Acetaldehyde + 2 Ferrocytochrome cL + 2 H+ (R09127, EC 1.1.2.7). Catalysed by methanol dehydrogenase (cytochrome c) subunit 1: Q7A_537; methanol dehydrogenase (cytochrome c) subunit 2: Q7A_534.
- UDP-glucose <=> D-Glucose 1-phosphate. UTP + D-Glucose 1-phosphate <=> Diphosphate + UDP-glucose (R00289, EC 2.7.7.9). Catalysed by UTP--glucose-1-phosphate uridylyltransferase: galU (Q7A_1393), galU (Q7A_1396).
- D-Fructose <=> D-Fructose 6-phosphate. ATP + D-Fructose <=> ADP + D-Fructose 6-phosphate (R00760, EC 2.7.1.4). Catalysed by fructokinase: Q7A_1566.
- UDP-glucose <=> Sucrose 6'-phosphate. UDP-glucose + D-Fructose 6-phosphate <=> UDP + Sucrose 6'-phosphate (R00766, EC 2.4.1.14). Catalysed by sucrose-phosphate synthase: Q7A_1564.
- Prephytoene diphosphate <=> all-trans-Phytoene + Diphosphate (R07270, EC 2.5.1.32). Catalysed by 15-cis-phytoene synthase: hpnD.
- Enzyme N6-(dihydrolipoyl)lysine + NAD+ <=> Enzyme N6-(lipoyl)lysine + NADH + H+ (R07618, EC 1.8.1.4). Catalysed by dihydrolipoyl dehydrogenase: lpdA.

## Other genes on the map
- Q7A_2017: phosphate acyltransferase [K03621; EC 2.3.1.274]
- Q7A_471: hypothetical protein [K24843]

## Modules complete in this genome
- Valine/isoleucine biosynthesis, pyruvate => valine / 2-oxobutanoate => isoleucine (M00019)
- Cysteine biosynthesis, serine => cysteine (M00021)
- Shikimate pathway, phosphoenolpyruvate + erythrose-4P => chorismate (M00022)
- Tryptophan biosynthesis, chorismate => tryptophan (M00023)
- Histidine biosynthesis, PRPP => histidine (M00026)
- Ubiquinone biosynthesis, prokaryotes, chorismate (+ polyprenyl-PP) => ubiquinol (M00117)
- Threonine biosynthesis, aspartate => homoserine => threonine (M00018)
- Heme biosynthesis, plants and bacteria, glutamate => heme (M00121)
- Leucine biosynthesis, 2-oxoisovalerate => 2-oxoisocaproate (M00432)
- Siroheme biosynthesis, glutamyl-tRNA => siroheme (M00846)
- dTDP-L-Rha biosynthesis, Glc-1P => dTDP-L-Rha (M00793)
- Ubiquinone biosynthesis, O2-independent, prokaryotes, chorismate (+ polyprenyl-PP) => ubiquinol (M00989)
